A KEGG organism pathway
Organism: Candidatus Campbellbacteria bacterium GW2011_OD1_34_28 (Prokaryotes > Bacteria > Bacteria incertae sedis > Bacteria candidate phyla)
Derived from the reference map by orthology, which does not show that the pathway is active here.
Only part of this genome's gene assignments is listed here.

Reaction sequence 1 (genes listed for only part of it)
Step 1: D-Fructose 6-phosphate + D-Glyceraldehyde 3-phosphate <=> D-Erythrose 4-phosphate + D-Xylulose 5-phosphate (R01067, EC 2.2.1.1). Catalysed by transketolase: UR58_C0001G0368.
Step 2: D-Erythrose 4-phosphate + D-Fructose 6-phosphate <=> Sedoheptulose 7-phosphate + D-Glyceraldehyde 3-phosphate. Reaction R08575.
Step 3: Sedoheptulose 7-phosphate + D-Glyceraldehyde 3-phosphate <=> D-Ribose 5-phosphate + D-Xylulose 5-phosphate (R01641, EC 2.2.1.1). Catalysed by transketolase: UR58_C0001G0368.
Step 4: D-Xylulose 5-phosphate <=> D-Ribulose 5-phosphate. D-Ribulose 5-phosphate <=> D-Xylulose 5-phosphate (R01529, EC 5.1.3.1). Catalysed by ribulose-phosphate 3-epimerase: UR58_C0001G0367.
Step 5: D-Ribulose 5-phosphate <=> D-Ribose 5-phosphate. Reaction R01056.

Further reactions
  3-Phospho-D-glyceroyl phosphate <=> D-Glyceraldehyde 3-phosphate. D-Glyceraldehyde 3-phosphate + Orthophosphate + NAD+ <=> 3-Phospho-D-glyceroyl phosphate + NADH + H+ (R01061, EC 1.2.1.12). Catalysed by glyceraldehyde 3-phosphate dehydrogenase (phosphorylating): gapB (UR58_C0001G0363).
  2-Phospho-D-glycerate <=> Phosphoenolpyruvate. 2-Phospho-D-glycerate <=> Phosphoenolpyruvate + H2O (R00658, EC 4.2.1.11). Catalysed by enolase 1/2/3: UR58_C0001G0055.
  D-Fructose 6-phosphate <=> D-Mannose 6-phosphate. D-Mannose 6-phosphate <=> D-Fructose 6-phosphate (R00772, EC 5.3.1.8). Catalysed by mannose-6-phosphate isomerase: UR58_C0001G0258.
  UDP-alpha-D-galactose <=> UDP-glucose. UDP-glucose <=> UDP-alpha-D-galactose (R00291, EC 5.1.3.2). Catalysed by UDP-glucose 4-epimerase: UR58_C0001G0084.
  Pyruvate <=> (R)-Lactate. (R)-Lactate + NAD+ <=> Pyruvate + NADH + H+ (R00704, EC 1.1.1.28). Catalysed by D-lactate dehydrogenase: UR58_C0001G0053.
  Dimethylallyl diphosphate <=> tRNA containing 6-isopentenyladenosine. Dimethylallyl diphosphate + tRNA adenine <=> Diphosphate + tRNA containing 6-isopentenyladenosine (R01122, EC 2.5.1.75). Catalysed by tRNA dimethylallyltransferase: miaA (UR58_C0001G0423).
  meso-2,6-Diaminoheptanedioate <=> UDP-N-acetylmuramoyl-L-alanyl-gamma-D-glutamyl-meso-2,6-diaminopimelate. ATP + UDP-N-acetylmuramoyl-L-alanyl-D-glutamate + meso-2,6-Diaminoheptanedioate <=> ADP + Orthophosphate + UDP-N-acetylmuramoyl-L-alanyl-gamma-D-glutamyl-meso-2,6-diaminopimelate (R02788, EC 6.3.2.13). Catalysed by UDP-N-acetylmuramoyl-L-alanyl-D-glutamate--2,6-diaminopimelate ligase: UR58_C0001G0251.
  UDP-N-acetylmuramoyl-L-alanyl-D-glutamyl-6-carboxy-L-lysyl-D-alanyl-D-alanine <=> Undecaprenyl-diphospho-N-acetylmuramoyl-L-alanyl-D-glutamyl-meso-2,6-diaminopimeloyl-D-alanyl-D-alanine. UDP-N-acetylmuramoyl-L-alanyl-D-glutamyl-6-carboxy-L-lysyl-D-alanyl-D-alanine + di-trans,poly-cis-Undecaprenyl phosphate <=> UMP + Undecaprenyl-diphospho-N-acetylmuramoyl-L-alanyl-D-glutamyl-meso-2,6-diaminopimeloyl-D-alanyl-D-alanine (R05630, EC 2.7.8.13). Catalysed by phospho-N-acetylmuramoyl-pentapeptide-transferase: mraY (UR58_C0001G0582).
  Undecaprenyl-diphospho-N-acetylmuramoyl-L-alanyl-D-glutamyl-meso-2,6-diaminopimeloyl-D-alanyl-D-alanine <=> Undecaprenyl-diphospho-N-acetylmuramoyl-(N-acetylglucosamine)-L-alanyl-D-glutamyl-meso-2,6-diaminopimeloyl-D-alanyl-D-alanine. Undecaprenyl-diphospho-N-acetylmuramoyl-L-alanyl-D-glutamyl-meso-2,6-diaminopimeloyl-D-alanyl-D-alanine + UDP-N-acetyl-alpha-D-glucosamine <=> Undecaprenyl-diphospho-N-acetylmuramoyl-(N-acetylglucosamine)-L-alanyl-D-glutamyl-meso-2,6-diaminopimeloyl-D-alanyl-D-alanine + UDP (R05032, EC 2.4.1.227). Catalysed by UDP-N-acetylglucosamine--N-acetylmuramyl-(pentapeptide) pyrophosphoryl-undecaprenol N-acetylglucosamine transferase: UR58_C0001G0546.
  CDP-diacylglycerol + Phosphatidylglycerol <=> Cardiolipin. Phosphatidylglycerol + CDP-diacylglycerol <=> Cardiolipin + CMP (R02030, EC 2.7.8.41). Catalysed by cardiolipin synthase (CMP-forming): pgsA (UR58_C0001G0495).
  UDPMurNAc(oyl-L-Ala-D-gamma-Glu-L-Lys-D-Ala-D-Ala) <=> MurAc(oyl-L-Ala-D-gamma-Glu-L-Lys-D-Ala-D-Ala)-diphospho-undecaprenol. UDPMurNAc(oyl-L-Ala-D-gamma-Glu-L-Lys-D-Ala-D-Ala) + di-trans,poly-cis-Undecaprenyl phosphate <=> UMP + MurAc(oyl-L-Ala-D-gamma-Glu-L-Lys-D-Ala-D-Ala)-diphospho-undecaprenol (R05629, EC 2.7.8.13). Catalysed by phospho-N-acetylmuramoyl-pentapeptide-transferase: mraY.
  MurAc(oyl-L-Ala-D-gamma-Glu-L-Lys-D-Ala-D-Ala)-diphospho-undecaprenol <=> Undecaprenyl-diphospho-N-acetylmuramoyl-(N-acetylglucosamine)-L-alanyl-gamma-D-glutamyl-L-lysyl-D-alanyl-D-alanine. MurAc(oyl-L-Ala-D-gamma-Glu-L-Lys-D-Ala-D-Ala)-diphospho-undecaprenol + UDP-N-acetyl-alpha-D-glucosamine <=> Undecaprenyl-diphospho-N-acetylmuramoyl-(N-acetylglucosamine)-L-alanyl-gamma-D-glutamyl-L-lysyl-D-alanyl-D-alanine + UDP (R05662, EC 2.4.1.227). Catalysed by UDP-N-acetylglucosamine--N-acetylmuramyl-(pentapeptide) pyrophosphoryl-undecaprenol N-acetylglucosamine transferase: UR58_C0001G0546.
  UDP-N-acetylmuramoyl-L-alanine <=> UDP-N-acetylmuramate. ATP + UDP-N-acetylmuramate + L-Alanine <=> ADP + Orthophosphate + UDP-N-acetylmuramoyl-L-alanine (R03193, EC 6.3.2.8). Catalysed by UDP-N-acetylmuramate--alanine ligase: murC (UR58_C0001G0737).
  Glutaminyl-tRNA <=> L-Glutamyl-tRNA(Gln). Glutaminyl-tRNA + L-Glutamate + Orthophosphate + ADP <=> L-Glutamyl-tRNA(Gln) + L-Glutamine + ATP + H2O (R03905, EC 6.3.5.7). Catalysed by aspartyl-tRNA(Asn)/glutamyl-tRNA(Gln) amidotransferase subunit B: gatB (UR58_C0001G0359).

Other genes on the map
  UR58_C0001G0657: peptidase M15B and M15C DD-carboxypeptidase VanY/endolysin [K07260; EC 3.4.17.14]

This pathway is Metabolic pathways - Candidatus Campbellbacteria bacterium GW2011_OD1_34_28.
KEGG pathway cgw01100
Class: Pathway map
